Pathway: Biosynthesis of secondary metabolites - Flavobacterium psychrophilum Z2 (part 1 of 2)
KEGG pathway fpsz01110
Organism: Flavobacterium psychrophilum Z2 (Prokaryotes > Bacteria > Bacteroidota > Flavobacterium)
Genes are placed on KEGG's reference pathway by orthology. The organism may not use every step.
Class: Pathway map

Histidine biosynthesis, PRPP => histidine (module M00026, complete in this genome)
(1) 5-Phospho-alpha-D-ribose 1-diphosphate <=> 1-(5-Phospho-D-ribosyl)-ATP. 1-(5-Phospho-D-ribosyl)-ATP + Diphosphate <=> ATP + 5-Phospho-alpha-D-ribose 1-diphosphate (R01071, EC 2.4.2.17). Catalysed by ATP phosphoribosyltransferase: AMR72_02005.
(2) 1-(5-Phospho-D-ribosyl)-ATP <=> Phosphoribosyl-AMP. 1-(5-Phospho-D-ribosyl)-ATP + H2O <=> Phosphoribosyl-AMP + Diphosphate (R04035, EC 3.6.1.31). Catalysed by phosphoribosyl-AMP cyclohydrolase / phosphoribosyl-ATP pyrophosphohydrolase: AMR72_02040.
(3) Phosphoribosyl-AMP <=> 5-(5-Phospho-D-ribosylaminoformimino)-1-(5-phosphoribosyl)-imidazole-4-carboxamide. Phosphoribosyl-AMP + H2O <=> 5-(5-Phospho-D-ribosylaminoformimino)-1-(5-phosphoribosyl)-imidazole-4-carboxamide (R04037, EC 3.5.4.19). Catalysed by phosphoribosyl-AMP cyclohydrolase / phosphoribosyl-ATP pyrophosphohydrolase: AMR72_02040.
(4) 5-(5-Phospho-D-ribosylaminoformimino)-1-(5-phosphoribosyl)-imidazole-4-carboxamide <=> N-(5'-Phospho-D-1'-ribulosylformimino)-5-amino-1-(5''-phospho-D-ribosyl)-4-imidazolecarboxamide (R04640, EC 5.3.1.16). Catalysed by phosphoribosylformimino-5-aminoimidazole carboxamide ribotide isomerase: AMR72_02030.
(5) N-(5'-Phospho-D-1'-ribulosylformimino)-5-amino-1-(5''-phospho-D-ribosyl)-4-imidazolecarboxamide <=> D-erythro-1-(Imidazol-4-yl)glycerol 3-phosphate. N-(5'-Phospho-D-1'-ribulosylformimino)-5-amino-1-(5''-phospho-D-ribosyl)-4-imidazolecarboxamide + L-Glutamine <=> D-erythro-1-(Imidazol-4-yl)glycerol 3-phosphate + 1-(5'-Phosphoribosyl)-5-amino-4-imidazolecarboxamide + L-Glutamate (R04558, EC 4.3.2.10). Catalysed by imidazole glycerol-phosphate synthase subunit HisF: AMR72_02035; imidazole glycerol-phosphate synthase subunit HisH: AMR72_02025.
(6) D-erythro-1-(Imidazol-4-yl)glycerol 3-phosphate <=> 3-(Imidazol-4-yl)-2-oxopropyl phosphate. D-erythro-1-(Imidazol-4-yl)glycerol 3-phosphate <=> 3-(Imidazol-4-yl)-2-oxopropyl phosphate + H2O (R03457, EC 4.2.1.19). Catalysed by imidazoleglycerol-phosphate dehydratase / histidinol-phosphatase: AMR72_02020.
(7) 3-(Imidazol-4-yl)-2-oxopropyl phosphate <=> L-Histidinol phosphate. L-Histidinol phosphate + 2-Oxoglutarate <=> 3-(Imidazol-4-yl)-2-oxopropyl phosphate + L-Glutamate (R03243, EC 2.6.1.9). Catalysed by histidinol-phosphate aminotransferase: AMR72_02015.
(8) L-Histidinol phosphate <=> L-Histidinol. L-Histidinol phosphate + H2O <=> L-Histidinol + Orthophosphate (R03013, EC 3.1.3.15). Catalysed by imidazoleglycerol-phosphate dehydratase / histidinol-phosphatase: AMR72_02020.
(9) L-Histidinol <=> L-Histidinal. L-Histidinol + NAD+ <=> L-Histidinal + NADH + H+ (R03012, EC 1.1.1.23). Catalysed by histidinol dehydrogenase: AMR72_02010.
(10) L-Histidinal <=> L-Histidine. L-Histidinal + H2O + NAD+ <=> L-Histidine + NADH + H+ (R01163, EC 1.1.1.23). Catalysed by histidinol dehydrogenase: AMR72_02010.

Heme biosynthesis, plants and bacteria, glutamate => heme (module M00121, complete in this genome)
(1) L-Glutamate <=> L-Glutamyl-tRNA(Glu). tRNA(Glu) + L-Glutamate + ATP <=> L-Glutamyl-tRNA(Glu) + Diphosphate + AMP (R05578, EC 6.1.1.17). Catalysed by glutamyl-tRNA synthetase: AMR72_10225.
(2) L-Glutamyl-tRNA(Glu) <=> (S)-4-Amino-5-oxopentanoate. L-Glutamyl-tRNA(Glu) + NADPH + H+ <=> (S)-4-Amino-5-oxopentanoate + tRNA(Glu) + NADP+ (R04109, EC 1.2.1.70). Catalysed by glutamyl-tRNA reductase: AMR72_09715.
(3) (S)-4-Amino-5-oxopentanoate <=> 5-Aminolevulinate. 5-Aminolevulinate <=> (S)-4-Amino-5-oxopentanoate (R02272, EC 5.4.3.8). Catalysed by glutamate-1-semialdehyde 2,1-aminomutase: AMR72_06575.
(4) 5-Aminolevulinate <=> Porphobilinogen. 2 5-Aminolevulinate <=> Porphobilinogen + 2 H2O (R00036, EC 4.2.1.24). Catalysed by porphobilinogen synthase: AMR72_09760.
(5) Porphobilinogen <=> Hydroxymethylbilane. 4 Porphobilinogen + H2O <=> Hydroxymethylbilane + 4 Ammonia (R00084, EC 2.5.1.61). Catalysed by hydroxymethylbilane synthase: AMR72_09720.
(6) Hydroxymethylbilane <=> Uroporphyrinogen III. Hydroxymethylbilane <=> Uroporphyrinogen III + H2O (R03165, EC 4.2.1.75). Catalysed by uroporphyrinogen-III synthase: AMR72_08170, AMR72_09725.
(7) Uroporphyrinogen III <=> Coproporphyrinogen III. Uroporphyrinogen III <=> Coproporphyrinogen III + 4 CO2 (R03197, EC 4.1.1.37). Catalysed by uroporphyrinogen decarboxylase: hemE (AMR72_09730).
(8) Coproporphyrinogen III <=> Protoporphyrinogen IX. Coproporphyrinogen III + Oxygen <=> Protoporphyrinogen IX + 2 CO2 + 2 H2O (R03220, EC 1.3.3.3). Catalysed by coproporphyrinogen III oxidase: AMR72_09745. Alternatively: Coproporphyrinogen III + 2 S-Adenosyl-L-methionine <=> Protoporphyrinogen IX + 2 CO2 + 2 L-Methionine + 2 5'-Deoxyadenosine (R06895, EC 1.3.98.3). Catalysed by oxygen-independent coproporphyrinogen III oxidase: AMR72_00550.
(9) Protoporphyrinogen IX => Protoporphyrin. Protoporphyrinogen IX + 3 Acceptor <=> Protoporphyrin + 3 Reduced acceptor (R12605, EC 1.3.99.-). Catalysed by protoporphyrinogen IX oxidase: AMR72_09690.
(10) Protoporphyrin <=> Heme. Protoporphyrin + Fe2+ <=> Heme + 2 H+ (R00310, EC 4.98.1.1). Catalysed by protoporphyrin/coproporphyrin ferrochelatase: AMR72_09700.

Lysine biosynthesis, DAP aminotransferase pathway, aspartate => lysine (module M00527, complete in this genome)
(1) L-Aspartate <=> 4-Phospho-L-aspartate. ATP + L-Aspartate <=> ADP + 4-Phospho-L-aspartate (R00480, EC 2.7.2.4). Catalysed by aspartate kinase: AMR72_11780; bifunctional aspartokinase / homoserine dehydrogenase 1: AMR72_03770.
(2) 4-Phospho-L-aspartate <=> L-Aspartate 4-semialdehyde. L-Aspartate 4-semialdehyde + Orthophosphate + NADP+ <=> 4-Phospho-L-aspartate + NADPH + H+ (R02291, EC 1.2.1.11). Catalysed by aspartate-semialdehyde dehydrogenase: AMR72_11600.
(3) L-Aspartate 4-semialdehyde <=> (2S,4S)-4-Hydroxy-2,3,4,5-tetrahydrodipicolinate. L-Aspartate 4-semialdehyde + Pyruvate <=> (2S,4S)-4-Hydroxy-2,3,4,5-tetrahydrodipicolinate + H2O (R10147, EC 4.3.3.7). Catalysed by 4-hydroxy-tetrahydrodipicolinate synthase: AMR72_16870.
(4) (2S,4S)-4-Hydroxy-2,3,4,5-tetrahydrodipicolinate <=> 2,3,4,5-Tetrahydrodipicolinate. 2,3,4,5-Tetrahydrodipicolinate + NAD+ + H2O <=> (2S,4S)-4-Hydroxy-2,3,4,5-tetrahydrodipicolinate + NADH + H+ (R04198, EC 1.17.1.8). Catalysed by 4-hydroxy-tetrahydrodipicolinate reductase: AMR72_06335. Alternatively: 2,3,4,5-Tetrahydrodipicolinate + NADP+ + H2O <=> (2S,4S)-4-Hydroxy-2,3,4,5-tetrahydrodipicolinate + NADPH + H+ (R04199, EC 1.17.1.8). Catalysed by 4-hydroxy-tetrahydrodipicolinate reductase: AMR72_06335.
(5) 2,3,4,5-Tetrahydrodipicolinate <=> LL-2,6-Diaminoheptanedioate. LL-2,6-Diaminoheptanedioate + 2-Oxoglutarate <=> 2,3,4,5-Tetrahydrodipicolinate + L-Glutamate + H2O (R07613, EC 2.6.1.83). Catalysed by LL-diaminopimelate aminotransferase: AMR72_07195.
(6) LL-2,6-Diaminoheptanedioate <=> meso-2,6-Diaminoheptanedioate (R02735, EC 5.1.1.7). Catalysed by diaminopimelate epimerase: AMR72_06065.
(7) meso-2,6-Diaminoheptanedioate <=> L-Lysine. meso-2,6-Diaminoheptanedioate <=> L-Lysine + CO2 (R00451, EC 4.1.1.20). Catalysed by diaminopimelate decarboxylase: AMR72_00180.

Tryptophan biosynthesis, chorismate => tryptophan (module M00023, complete in this genome)
(1) Chorismate <=> Anthranilate. Chorismate + Ammonia <=> Anthranilate + Pyruvate + H2O (R00985, EC 4.1.3.27). Catalysed by anthranilate synthase component I: AMR72_03105; anthranilate synthase component II: AMR72_03100, AMR72_04475. Alternatively: Chorismate + L-Glutamine <=> Anthranilate + Pyruvate + L-Glutamate (R00986, EC 4.1.3.27). Catalysed by anthranilate synthase component I: AMR72_03105; anthranilate synthase component II: AMR72_03100, AMR72_04475.
(2) Anthranilate <=> N-(5-Phospho-D-ribosyl)anthranilate. N-(5-Phospho-D-ribosyl)anthranilate + Diphosphate <=> Anthranilate + 5-Phospho-alpha-D-ribose 1-diphosphate (R01073, EC 2.4.2.18). Catalysed by anthranilate phosphoribosyltransferase: AMR72_03095.
(3) N-(5-Phospho-D-ribosyl)anthranilate <=> 1-(2-Carboxyphenylamino)-1-deoxy-D-ribulose 5-phosphate (R03509, EC 5.3.1.24). Catalysed by phosphoribosylanthranilate isomerase: AMR72_03085.
(4) 1-(2-Carboxyphenylamino)-1-deoxy-D-ribulose 5-phosphate <=> Indoleglycerol phosphate. 1-(2-Carboxyphenylamino)-1-deoxy-D-ribulose 5-phosphate <=> Indoleglycerol phosphate + CO2 + H2O (R03508, EC 4.1.1.48). Catalysed by indole-3-glycerol phosphate synthase: AMR72_03090.
(5) Indoleglycerol phosphate <=> L-Tryptophan. L-Serine + Indoleglycerol phosphate <=> L-Tryptophan + D-Glyceraldehyde 3-phosphate + H2O (R02722, EC 4.2.1.20). Catalysed by tryptophan synthase alpha chain: AMR72_03075; tryptophan synthase beta chain: AMR72_03080.

Threonine biosynthesis, aspartate => homoserine => threonine (module M00018, complete in this genome)
(1) L-Aspartate <=> 4-Phospho-L-aspartate. Reaction R00480 (AMR72_11780, AMR72_03770), as in step 1 of module M00527.
(2) 4-Phospho-L-aspartate <=> L-Aspartate 4-semialdehyde. Reaction R02291 (AMR72_11600), as in step 2 of module M00527.
(3) L-Aspartate 4-semialdehyde <=> L-Homoserine. L-Homoserine + NAD+ <=> L-Aspartate 4-semialdehyde + NADH + H+ (R01773, EC 1.1.1.3). Catalysed by homoserine dehydrogenase: AMR72_00125; bifunctional aspartokinase / homoserine dehydrogenase 1: AMR72_03770. Alternatively: L-Homoserine + NADP+ <=> L-Aspartate 4-semialdehyde + NADPH + H+ (R01775, EC 1.1.1.3). Catalysed by homoserine dehydrogenase: AMR72_00125; bifunctional aspartokinase / homoserine dehydrogenase 1: AMR72_03770.
(4) L-Homoserine <=> O-Phospho-L-homoserine. ATP + L-Homoserine <=> ADP + O-Phospho-L-homoserine (R01771, EC 2.7.1.39). Catalysed by homoserine kinase: AMR72_03775.
(5) O-Phospho-L-homoserine <=> L-Threonine. O-Phospho-L-homoserine + H2O <=> L-Threonine + Orthophosphate (R01466, EC 4.2.3.1). Catalysed by threonine synthase: AMR72_03780.

Lycopene biosynthesis, geranylgeranyl-PP => lycopene (module M00097, complete in this genome)
(1) Geranylgeranyl diphosphate <=> Prephytoene diphosphate. 2 Geranylgeranyl diphosphate <=> Diphosphate + Prephytoene diphosphate (R02065, EC 2.5.1.32). Catalysed by 15-cis-phytoene synthase: AMR72_05205.
(2) Prephytoene diphosphate <=> 15-cis-Phytoene. Prephytoene diphosphate <=> Diphosphate + 15-cis-Phytoene (R04218, EC 2.5.1.32). Catalysed by 15-cis-phytoene synthase: AMR72_05205.
(3) 15-cis-Phytoene <=> 15,9'-dicis-Phytofluene. Reaction R09653. No gene is listed for this step.
(4) 15,9'-dicis-Phytofluene <=> 9,15,9'-tricis-zeta-Carotene. Reaction R09654. No gene is listed for this step.
(5) 9,15,9'-tricis-zeta-Carotene <=> 9,9'-dicis-zeta-Carotene. Reaction R09655. No gene is listed for this step.
(6) 9,9'-dicis-zeta-Carotene <=> 7,9,9'-tricis-Neurosporene. Reaction R09656. No gene is listed for this step.
(7) 7,9,9'-tricis-Neurosporene <=> 7,9,7',9'-tetracis-Lycopene. Reaction R09658. No gene is listed for this step.
(8) 7,9,7',9'-tetracis-Lycopene <=> Lycopene. Reaction R07512. No gene is listed for this step.
(9) From the product of step 2: 15-cis-Phytoene <=> all-trans-Phytofluene. 15-cis-Phytoene + Acceptor <=> all-trans-Phytofluene + Reduced acceptor (R09692, EC 1.3.99.28, 1.3.99.29, 1.3.99.31). Catalysed by phytoene desaturase: AMR72_05200.
(10) all-trans-Phytofluene <=> all-trans-zeta-Carotene. all-trans-Phytofluene + Acceptor <=> all-trans-zeta-Carotene + Reduced acceptor (R04787, EC 1.3.99.28, 1.3.99.29, 1.3.99.31). Catalysed by phytoene desaturase: AMR72_05200.
(11) all-trans-zeta-Carotene <=> all-trans-Neurosporene. all-trans-zeta-Carotene + Reduced acceptor + Oxygen <=> all-trans-Neurosporene + 2 H2O + Acceptor (R04798, EC 1.3.99.26, 1.3.99.28, 1.3.99.31). Catalysed by phytoene desaturase: AMR72_05200.
(12) all-trans-Neurosporene <=> Lycopene. all-trans-Neurosporene + Reduced acceptor + Oxygen <=> Lycopene + Acceptor + 2 H2O (R04800, EC 1.3.99.26, 1.3.99.31). Catalysed by phytoene desaturase: AMR72_05200.

dTDP-L-Rha biosynthesis, Glc-1P => dTDP-L-Rha (module M00793, complete in this genome)
(1) D-Glucose 1-phosphate <=> dTDP-glucose. dTTP + D-Glucose 1-phosphate <=> Diphosphate + dTDP-glucose (R02328, EC 2.7.7.24). Catalysed by glucose-1-phosphate thymidylyltransferase: AMR72_09920, AMR72_13855.
(2) dTDP-glucose <=> dTDP-4-oxo-6-deoxy-D-glucose. dTDP-glucose <=> dTDP-4-oxo-6-deoxy-D-glucose + H2O (R06513, EC 4.2.1.46). Catalysed by dTDP-glucose 4,6-dehydratase: AMR72_10060, AMR72_13840.
(3) dTDP-4-oxo-6-deoxy-D-glucose <=> dTDP-4-dehydro-beta-L-rhamnose (R06514, EC 5.1.3.13). Catalysed by dTDP-4-dehydrorhamnose 3,5-epimerase: AMR72_13845.
(4) dTDP-4-dehydro-beta-L-rhamnose <=> dTDP-L-rhamnose. dTDP-L-rhamnose + NADP+ <=> dTDP-4-dehydro-beta-L-rhamnose + NADPH + H+ (R02777, EC 1.1.1.133). Catalysed by dTDP-4-dehydrorhamnose reductase: AMR72_13850.

Zeaxanthin biosynthesis, lycopene => beta-carotene => zeaxanthin (module M01045, complete in this genome)
(1) Lycopene <=> gamma-Carotene (R05341, EC 5.5.1.19). Catalysed by lycopene beta-cyclase: AMR72_09625.
(2) gamma-Carotene <=> beta-Carotene (R03824, EC 5.5.1.19). Catalysed by lycopene beta-cyclase: AMR72_09625.
(3) beta-Carotene <=> beta-Cryptoxanthin. beta-Carotene + 2 Reduced ferredoxin + H+ + Oxygen <=> beta-Cryptoxanthin + 2 Oxidized ferredoxin + H2O (R07558, EC 1.14.15.24). Catalysed by beta-carotene 3-hydroxylase: AMR72_05210.
(4) beta-Cryptoxanthin <=> Zeaxanthin. beta-Cryptoxanthin + 2 Reduced ferredoxin + H+ + Oxygen <=> Zeaxanthin + 2 Oxidized ferredoxin + H2O (R07559, EC 1.14.15.24). Catalysed by beta-carotene 3-hydroxylase: AMR72_05210.

C10-C20 isoprenoid biosynthesis, bacteria (module M00364, complete in this genome)
(1) Dimethylallyl diphosphate + Isopentenyl diphosphate <=> Geranyl diphosphate. Dimethylallyl diphosphate + Isopentenyl diphosphate <=> Diphosphate + Geranyl diphosphate (R01658, EC 2.5.1.1). Catalysed by geranylgeranyl diphosphate synthase, type II: AMR72_08710.
(2) Geranyl diphosphate + Isopentenyl diphosphate <=> trans,trans-Farnesyl diphosphate. Geranyl diphosphate + Isopentenyl diphosphate <=> Diphosphate + trans,trans-Farnesyl diphosphate (R02003, EC 2.5.1.10). Catalysed by geranylgeranyl diphosphate synthase, type II: AMR72_08710.
(3) trans,trans-Farnesyl diphosphate + Isopentenyl diphosphate <=> Geranylgeranyl diphosphate. trans,trans-Farnesyl diphosphate + Isopentenyl diphosphate <=> Diphosphate + Geranylgeranyl diphosphate (R02061, EC 2.5.1.29). Catalysed by geranylgeranyl diphosphate synthase, type II: AMR72_08710.

Cysteine biosynthesis, serine => cysteine (module M00021, complete in this genome)
(1) L-Serine <=> O-Acetyl-L-serine. L-Serine + Acetyl-CoA <=> O-Acetyl-L-serine + CoA (R00586, EC 2.3.1.30). Catalysed by serine O-acetyltransferase: AMR72_04470, AMR72_13900.
(2) O-Acetyl-L-serine + Hydrogen sulfide <=> L-Cysteine. O-Acetyl-L-serine + Hydrogen sulfide <=> L-Cysteine + Acetate (R00897, EC 2.5.1.47). Catalysed by cysteine synthase: AMR72_04465.

Riboflavin biosynthesis, plants and bacteria, GTP => riboflavin/FMN/FAD (module M00125, partly present)
(1) GTP <=> 2,5-Diamino-6-(5-phospho-D-ribosylamino)pyrimidin-4(3H)-one. GTP + 4 H2O <=> Formate + 2,5-Diamino-6-(5-phospho-D-ribosylamino)pyrimidin-4(3H)-one + 2 Orthophosphate (R00425, EC 3.5.4.25). Catalysed by 3,4-dihydroxy 2-butanone 4-phosphate synthase / GTP cyclohydrolase II: AMR72_01950.
(2) 2,5-Diamino-6-(5-phospho-D-ribosylamino)pyrimidin-4(3H)-one <=> 5-Amino-6-(5'-phosphoribosylamino)uracil. 2,5-Diamino-6-(5-phospho-D-ribosylamino)pyrimidin-4(3H)-one + H2O <=> 5-Amino-6-(5'-phosphoribosylamino)uracil + Ammonia (R03459, EC 3.5.4.26). Catalysed by diaminohydroxyphosphoribosylaminopyrimidine deaminase / 5-amino-6-(5-phosphoribosylamino)uracil reductase: AMR72_05965.
(3) 5-Amino-6-(5'-phosphoribosylamino)uracil <=> 5-Amino-6-(5'-phospho-D-ribitylamino)uracil. 5-Amino-6-(5'-phospho-D-ribitylamino)uracil + NADP+ <=> 5-Amino-6-(5'-phosphoribosylamino)uracil + NADPH + H+ (R03458, EC 1.1.1.193). Catalysed by diaminohydroxyphosphoribosylaminopyrimidine deaminase / 5-amino-6-(5-phosphoribosylamino)uracil reductase: AMR72_05965.
(4) 5-Amino-6-(5'-phospho-D-ribitylamino)uracil <=> 5-Amino-6-(1-D-ribitylamino)uracil. Reaction R07280. No gene is listed for this step.
(5) New starting compound: D-Ribulose 5-phosphate <=> L-3,4-Dihydroxybutan-2-one 4-phosphate. D-Ribulose 5-phosphate <=> L-3,4-Dihydroxybutan-2-one 4-phosphate + Formate (R07281, EC 4.1.99.12). Catalysed by 3,4-dihydroxy 2-butanone 4-phosphate synthase / GTP cyclohydrolase II: AMR72_01950.
(6) 5-Amino-6-(1-D-ribitylamino)uracil + L-3,4-Dihydroxybutan-2-one 4-phosphate <=> 6,7-Dimethyl-8-(D-ribityl)lumazine. 5-Amino-6-(1-D-ribitylamino)uracil + L-3,4-Dihydroxybutan-2-one 4-phosphate <=> 6,7-Dimethyl-8-(D-ribityl)lumazine + 2 H2O + Orthophosphate (R04457, EC 2.5.1.78). Catalysed by 6,7-dimethyl-8-ribityllumazine synthase: AMR72_14420.
(7) 6,7-Dimethyl-8-(D-ribityl)lumazine <=> Riboflavin. 2 6,7-Dimethyl-8-(D-ribityl)lumazine <=> Riboflavin + 5-Amino-6-(1-D-ribitylamino)uracil (R00066, EC 2.5.1.9). Catalysed by riboflavin synthase: AMR72_11475.
(8) Riboflavin <=> FMN. ATP + Riboflavin <=> ADP + FMN (R00549, EC 2.7.1.26). Catalysed by riboflavin kinase / FMN adenylyltransferase: AMR72_09095.
(9) FMN <=> FAD. ATP + FMN <=> Diphosphate + FAD (R00161, EC 2.7.7.2). Catalysed by riboflavin kinase / FMN adenylyltransferase: AMR72_09095.

Menaquinone biosynthesis, chorismate (+ polyprenyl-PP) => menaquinol (module M00116, partly present)
(1) Chorismate <=> Isochorismate (R01717, EC 5.4.4.2). Catalysed by isochorismate synthase: AMR72_16225.
(2) Isochorismate <=> 2-Succinyl-5-enolpyruvyl-6-hydroxy-3-cyclohexene-1-carboxylate. Isochorismate + 2-Oxoglutarate <=> 2-Succinyl-5-enolpyruvyl-6-hydroxy-3-cyclohexene-1-carboxylate + CO2 (R08165, EC 2.2.1.9). Catalysed by 2-succinyl-5-enolpyruvyl-6-hydroxy-3-cyclohexene-1-carboxylate synthase: AMR72_01420.
(3) 2-Succinyl-5-enolpyruvyl-6-hydroxy-3-cyclohexene-1-carboxylate <=> (1R,6R)-6-Hydroxy-2-succinylcyclohexa-2,4-diene-1-carboxylate. Reaction R08166. No gene is listed for this step.
(4) (1R,6R)-6-Hydroxy-2-succinylcyclohexa-2,4-diene-1-carboxylate <=> 2-Succinylbenzoate. Reaction R04031. No gene is listed for this step.
(5) 2-Succinylbenzoate <=> 2-Succinylbenzoyl-CoA. ATP + 2-Succinylbenzoate + CoA <=> AMP + Diphosphate + 2-Succinylbenzoyl-CoA (R04030, EC 6.2.1.26). Catalysed by o-succinylbenzoate---CoA ligase: AMR72_03905.
(6) 2-Succinylbenzoyl-CoA <=> 1,4-Dihydroxy-2-naphthoyl-CoA. 2-Succinylbenzoyl-CoA <=> 1,4-Dihydroxy-2-naphthoyl-CoA + H2O (R07263, EC 4.1.3.36). Catalysed by naphthoate synthase: AMR72_01440.
(7) 1,4-Dihydroxy-2-naphthoyl-CoA <=> 1,4-Dihydroxy-2-naphthoate. 1,4-Dihydroxy-2-naphthoyl-CoA + H2O <=> 1,4-Dihydroxy-2-naphthoate + CoA (R07262, EC 3.1.2.28). Catalysed by 1,4-dihydroxy-2-naphthoyl-CoA hydrolase: AMR72_16220.
(8) 1,4-Dihydroxy-2-naphthoate + all-trans-Polyprenyl diphosphate <=> Demethylmenaquinol. all-trans-Polyprenyl diphosphate + 1,4-Dihydroxy-2-naphthoate <=> Demethylmenaquinol + Diphosphate + CO2 (R10757, EC 2.5.1.74). Catalysed by 1,4-dihydroxy-2-naphthoate polyprenyltransferase: AMR72_01455.
(9) Demethylmenaquinol <=> Menaquinol. Demethylmenaquinol + S-Adenosyl-L-methionine <=> Menaquinol + S-Adenosyl-L-homocysteine (R09736, EC 2.1.1.163). Catalysed by demethylmenaquinone methyltransferase / 2-methoxy-6-polyprenyl-1,4-benzoquinol methylase: AMR72_07365.

Shikimate pathway, phosphoenolpyruvate + erythrose-4P => chorismate (module M00022, partly present)
(1) Phosphoenolpyruvate + D-Erythrose 4-phosphate <=> 2-Dehydro-3-deoxy-D-arabino-heptonate 7-phosphate. Reaction R01826. No gene is listed for this step.
(2) 2-Dehydro-3-deoxy-D-arabino-heptonate 7-phosphate <=> 3-Dehydroquinate. 2-Dehydro-3-deoxy-D-arabino-heptonate 7-phosphate <=> 3-Dehydroquinate + Orthophosphate (R03083, EC 4.2.3.4). Catalysed by 3-dehydroquinate synthase: AMR72_00990.
(3) 3-Dehydroquinate <=> 3-Dehydroshikimate. 3-Dehydroquinate <=> 3-Dehydroshikimate + H2O (R03084, EC 4.2.1.10). Catalysed by 3-dehydroquinate dehydratase II: AMR72_05650.
(4) 3-Dehydroshikimate <=> Shikimate. Reaction R02413. No gene is listed for this step.
(5) Shikimate <=> Shikimate 3-phosphate. ATP + Shikimate <=> ADP + Shikimate 3-phosphate (R02412, EC 2.7.1.71). Catalysed by shikimate kinase: AMR72_15510.
(6) Shikimate 3-phosphate <=> 5-O-(1-Carboxyvinyl)-3-phosphoshikimate. Phosphoenolpyruvate + Shikimate 3-phosphate <=> Orthophosphate + 5-O-(1-Carboxyvinyl)-3-phosphoshikimate (R03460, EC 2.5.1.19). Catalysed by 3-phosphoshikimate 1-carboxyvinyltransferase: AMR72_07155.
(7) 5-O-(1-Carboxyvinyl)-3-phosphoshikimate <=> Chorismate. 5-O-(1-Carboxyvinyl)-3-phosphoshikimate <=> Chorismate + Orthophosphate (R01714, EC 4.2.3.5). Catalysed by chorismate synthase: AMR72_01755.

C5 isoprenoid biosynthesis, mevalonate pathway (module M00095, partly present)
(1) Acetyl-CoA <=> Acetoacetyl-CoA. 2 Acetyl-CoA <=> CoA + Acetoacetyl-CoA (R00238, EC 2.3.1.16, 2.3.1.9). Catalysed by acetyl-CoA C-acetyltransferase: AMR72_03670, AMR72_17810; acetyl-CoA acyltransferase: AMR72_16155.
(2) Acetoacetyl-CoA + Acetyl-CoA <=> (S)-3-Hydroxy-3-methylglutaryl-CoA. (S)-3-Hydroxy-3-methylglutaryl-CoA + CoA <=> Acetyl-CoA + H2O + Acetoacetyl-CoA (R01978, EC 2.3.3.10). Catalysed by hydroxymethylglutaryl-CoA synthase: AMR72_11225.
(3) (S)-3-Hydroxy-3-methylglutaryl-CoA <=> (R)-Mevalonate. Reaction R02082. No gene is listed for this step.
(4) (R)-Mevalonate <=> (R)-5-Phosphomevalonate. ATP + (R)-Mevalonate <=> ADP + (R)-5-Phosphomevalonate (R02245, EC 2.7.1.36). Catalysed by mevalonate kinase: AMR72_12220.
(5) (R)-5-Phosphomevalonate <=> (R)-5-Diphosphomevalonate. Reaction R03245. No gene is listed for this step.
(6) (R)-5-Diphosphomevalonate <=> Isopentenyl diphosphate. ATP + (R)-5-Diphosphomevalonate <=> ADP + Orthophosphate + Isopentenyl diphosphate + CO2 (R01121, EC 4.1.1.33). Catalysed by diphosphomevalonate decarboxylase: AMR72_12215.
(7) Isopentenyl diphosphate <=> Dimethylallyl diphosphate (R01123, EC 5.3.3.2). Catalysed by isopentenyl-diphosphate Delta-isomerase: AMR72_14085.

Glyoxylate cycle (module M00012, partly present)
(1) Acetyl-CoA + Oxaloacetate <=> Citrate. Citrate + CoA <=> Acetyl-CoA + H2O + Oxaloacetate (R00351, EC 2.3.3.1). Catalysed by citrate synthase: gltA (AMR72_13755).
(2) Citrate <=> cis-Aconitate. Citrate <=> cis-Aconitate + H2O (R01325, EC 4.2.1.3). Catalysed by aconitate hydratase: AMR72_06115.
(3) cis-Aconitate <=> Isocitrate. Isocitrate <=> cis-Aconitate + H2O (R01900, EC 4.2.1.3). Catalysed by aconitate hydratase: AMR72_06115.
(4) Isocitrate <=> Glyoxylate. Reaction R00479. No gene is listed for this step.
(5) Acetyl-CoA + Glyoxylate => (S)-Malate. Reaction R00472 or R00473 then R10612. No gene is listed for this step.
(6) (S)-Malate <=> Oxaloacetate. (S)-Malate + NAD+ <=> Oxaloacetate + NADH + H+ (R00342, EC 1.1.1.37). Catalysed by malate dehydrogenase: AMR72_04740.

Pantothenate biosynthesis, valine/L-aspartate => pantothenate (module M00119, partly present)
(1) L-Valine <=> 3-Methyl-2-oxobutanoic acid. L-Valine + 2-Oxoglutarate <=> 3-Methyl-2-oxobutanoic acid + L-Glutamate (R01214, EC 2.6.1.42). Catalysed by branched-chain amino acid aminotransferase: AMR72_05805, AMR72_16090.
(2) 3-Methyl-2-oxobutanoic acid <=> 2-Dehydropantoate. 5,10-Methylenetetrahydrofolate + 3-Methyl-2-oxobutanoic acid + H2O <=> Tetrahydrofolate + 2-Dehydropantoate (R01226, EC 2.1.2.11). Catalysed by 3-methyl-2-oxobutanoate hydroxymethyltransferase: AMR72_01285.
(3) 2-Dehydropantoate <=> (R)-Pantoate. Reaction R02472. No gene is listed for this step.
(4) New starting compound: L-Aspartate <=> beta-Alanine. L-Aspartate <=> beta-Alanine + CO2 (R00489, EC 4.1.1.11). Catalysed by aspartate 1-decarboxylase: AMR72_09220.
(5) (R)-Pantoate + beta-Alanine <=> Pantothenate. ATP + (R)-Pantoate + beta-Alanine <=> AMP + Diphosphate + Pantothenate (R02473, EC 6.3.2.1). Catalysed by pantoate--beta-alanine ligase: AMR72_09215.

Ornithine-ammonia cycle (module M00978, partly present)
(1) Ammonia <=> L-Glutamine. ATP + L-Glutamate + Ammonia <=> ADP + Orthophosphate + L-Glutamine (R00253, EC 6.3.1.2). Catalysed by glutamine synthetase: AMR72_15870.
(2) L-Glutamine <=> Carbamoyl phosphate. 2 ATP + L-Glutamine + HCO3- + H2O <=> 2 ADP + Orthophosphate + L-Glutamate + Carbamoyl phosphate (R00575, EC 6.3.5.5). Catalysed by carbamoyl-phosphate synthase large subunit: AMR72_05380; carbamoyl-phosphate synthase small subunit: AMR72_13725.
(3) Carbamoyl phosphate <=> L-Citrulline. Reaction R01398. No gene is listed for this step.
(4) L-Citrulline <=> N-(L-Arginino)succinate. ATP + L-Citrulline + L-Aspartate <=> AMP + Diphosphate + N-(L-Arginino)succinate (R01954, EC 6.3.4.5). Catalysed by argininosuccinate synthase: AMR72_08950.
(5) N-(L-Arginino)succinate <=> L-Arginine. N-(L-Arginino)succinate <=> Fumarate + L-Arginine (R01086, EC 4.3.2.1). Catalysed by argininosuccinate lyase: AMR72_08980.
(6) L-Arginine <=> CO2 + Ammonia. Reaction R13308. No gene is listed for this step.

Phenylalanine biosynthesis, chorismate => phenylpyruvate => phenylalanine (module M00024, partly present)
(1) Chorismate <=> Prephenate (R01715, EC 5.4.99.5). Catalysed by chorismate mutase: AMR72_07190.
(2) Prephenate <=> Phenylpyruvate. Prephenate <=> Phenylpyruvate + H2O + CO2 (R01373, EC 4.2.1.51). Catalysed by prephenate dehydratase: AMR72_07200.
(3) Phenylpyruvate <=> L-Phenylalanine. L-Phenylalanine + 2-Oxoglutarate <=> Phenylpyruvate + L-Glutamate (R00694, EC 2.6.1.1, 2.6.1.9). Catalysed by aspartate aminotransferase: AMR72_04680, AMR72_12575; histidinol-phosphate aminotransferase: AMR72_02015.

Lutein biosynthesis, plants, lycopene => lutein (module M01040, partly present)
(1) Lycopene <=> delta-Carotene. Reaction R06963. No gene is listed for this step.
(2) delta-Carotene <=> alpha-Carotene (R06962, EC 5.5.1.19). Catalysed by lycopene beta-cyclase: AMR72_09625.
(3) alpha-Carotene <=> Zeinoxanthin. alpha-Carotene + 2 Reduced ferredoxin + H+ + Oxygen <=> Zeinoxanthin + 2 Oxidized ferredoxin + H2O (R07530, EC 1.14.15.24). Catalysed by beta-carotene 3-hydroxylase: AMR72_05210.
(4) Zeinoxanthin <=> Lutein. Reaction R07531. No gene is listed for this step.

Further reactions
Delta7-Avenasterol <=> 5-Dehydroavenasterol. Delta7-Avenasterol + 2 Ferrocytochrome b5 + Oxygen + 2 H+ <=> 5-Dehydroavenasterol + 2 Ferricytochrome b5 + 2 H2O (R07486, EC 1.14.19.20). Catalysed by Delta7-sterol 5-desaturase: AMR72_17395.
Episterol <=> 5-Dehydroepisterol. Episterol + 2 Ferrocytochrome b5 + Oxygen + 2 H+ <=> 5-Dehydroepisterol + 2 Ferricytochrome b5 + 2 H2O (R07491, EC 1.14.19.20). Catalysed by Delta7-sterol 5-desaturase: AMR72_17395.
OPC8-CoA <=> trans-2-Enoyl-OPC8-CoA. OPC8-CoA + FAD <=> trans-2-Enoyl-OPC8-CoA + FADH2 (R07888, EC 1.3.3.6). Catalysed by acyl-CoA oxidase: AMR72_01475.
3-Oxo-OPC8-CoA <=> OPC6-CoA. OPC6-CoA + Acetyl-CoA <=> CoA + 3-Oxo-OPC8-CoA (R07891, EC 2.3.1.16). Catalysed by acetyl-CoA acyltransferase: AMR72_16155.
OPC6-CoA <=> trans-2-Enoyl-OPC6-CoA. OPC6-CoA + FAD <=> trans-2-Enoyl-OPC6-CoA + FADH2 (R07892, EC 1.3.3.6). Catalysed by acyl-CoA oxidase: AMR72_01475.
3-Oxo-OPC6-CoA <=> OPC4-CoA. OPC4-CoA + Acetyl-CoA <=> CoA + 3-Oxo-OPC6-CoA (R07895, EC 2.3.1.16). Catalysed by acetyl-CoA acyltransferase: AMR72_16155.
OPC4-CoA <=> trans-2-Enoyl-OPC4-CoA. OPC4-CoA + FAD <=> trans-2-Enoyl-OPC4-CoA + FADH2 (R07896, EC 1.3.3.6). Catalysed by acyl-CoA oxidase: AMR72_01475.
3-Oxo-OPC4-CoA <=> (+)-7-Isojasmonic acid CoA. (+)-7-Isojasmonic acid CoA + Acetyl-CoA <=> CoA + 3-Oxo-OPC4-CoA (R07899, EC 2.3.1.16). Catalysed by acetyl-CoA acyltransferase: AMR72_16155.
(S)-3-Hydroxy-3-methylglutaryl-CoA <=> (R)-Mevalonate. (R)-Mevalonate + CoA + 2 NAD+ <=> (S)-3-Hydroxy-3-methylglutaryl-CoA + 2 NADH + 2 H+ (R02081, EC 1.1.1.88). Catalysed by hydroxymethylglutaryl-CoA reductase: AMR72_07495.
(S)-3-Methyl-2-oxopentanoic acid <=> L-Isoleucine. L-Isoleucine + 2-Oxoglutarate <=> (S)-3-Methyl-2-oxopentanoic acid + L-Glutamate (R02199, EC 2.6.1.42). Catalysed by branched-chain amino acid aminotransferase: AMR72_05805, AMR72_16090.
2-Phosphoglycolate <=> Glycolate. 2-Phosphoglycolate + H2O <=> Glycolate + Orthophosphate (R01334, EC 3.1.3.18). Catalysed by phosphoglycolate phosphatase: AMR72_12420.
Hydrogen peroxide <=> Oxygen. 2 Hydrogen peroxide <=> Oxygen + 2 H2O (R00009, EC 1.11.1.6). Catalysed by catalase: katE (AMR72_02625), AMR72_15810.
Glycine <=> L-Serine. 5,10-Methylenetetrahydrofolate + Glycine + H2O <=> Tetrahydrofolate + L-Serine (R00945, EC 2.1.2.1). Catalysed by glycine hydroxymethyltransferase: glyA (AMR72_17040).
Hydroxypyruvate <=> D-Glycerate. D-Glycerate + NAD+ <=> Hydroxypyruvate + NADH + H+ (R01388, EC 1.1.1.26). Catalysed by glyoxylate reductase: AMR72_09345.
Glycine <=> Ammonia. Glycine + Tetrahydrofolate + NAD+ <=> 5,10-Methylenetetrahydrofolate + Ammonia + CO2 + NADH + H+ (R01221, EC 1.4.1.27). Catalysed by glycine cleavage system P protein (glycine dehydrogenase): AMR72_13315; dihydrolipoyl dehydrogenase: AMR72_01225, AMR72_17905; glycine cleavage system T protein (aminomethyltransferase): AMR72_03785; glycine cleavage system H protein: AMR72_07650.
2-Methoxy-6-all-trans-polyprenyl-1,4-benzoquinol <=> 5-Methoxy-2-methyl-3-(all-trans-polyprenyl)benzene-1,4-diol. S-Adenosyl-L-methionine + 2-Methoxy-6-all-trans-polyprenyl-1,4-benzoquinol <=> S-Adenosyl-L-homocysteine + 5-Methoxy-2-methyl-3-(all-trans-polyprenyl)benzene-1,4-diol (R09737, EC 2.1.1.201). Catalysed by demethylmenaquinone methyltransferase / 2-methoxy-6-polyprenyl-1,4-benzoquinol methylase: AMR72_07365.
D-Fructose 6-phosphate <=> D-Mannose 6-phosphate. D-Mannose 6-phosphate <=> D-Fructose 6-phosphate (R00772, EC 5.3.1.8). Catalysed by mannose-6-phosphate isomerase: AMR72_14095.
D-Mannose 6-phosphate <=> D-Mannose 1-phosphate (R01818, EC 5.4.2.8). Catalysed by phosphomannomutase: AMR72_16685.
D-Mannose 1-phosphate <=> GDP-mannose. GTP + D-Mannose 1-phosphate <=> Diphosphate + GDP-mannose (R00885, EC 2.7.7.13). Catalysed by mannose-1-phosphate guanylyltransferase: AMR72_13270.
L-Galactose <=> L-Galactono-1,4-lactone. L-Galactose + NAD+ <=> L-Galactono-1,4-lactone + NADH + H+ (R07675, EC 1.1.1.122). Catalysed by D-threo-aldose 1-dehydrogenase: AMR72_15910.
D-Glyceraldehyde 3-phosphate + Pyruvate <=> 1-Deoxy-D-xylulose 5-phosphate. Pyruvate + D-Glyceraldehyde 3-phosphate <=> 1-Deoxy-D-xylulose 5-phosphate + CO2 (R05636, EC 2.2.1.7). Catalysed by 1-deoxy-D-xylulose-5-phosphate synthase: AMR72_11875.
Anthranilate <=> Anthraniloyl-CoA. ATP + Anthranilate + CoA <=> AMP + Diphosphate + Anthraniloyl-CoA (R00982, EC 6.2.1.32). Catalysed by 2-aminobenzoate-CoA ligase: AMR72_01565.
Anthraniloyl-CoA <=> 2-Methylquinolin-4-ol. Anthraniloyl-CoA + 2 Malonyl-CoA <=> 2-Methylquinolin-4-ol + 3 CO2 + 3 CoA (R12049, EC 2.3.1.-). Catalysed by acyl carrier protein: AMR72_11145, AMR72_17445.
Indoleglycerol phosphate <=> Indole. Indoleglycerol phosphate <=> Indole + D-Glyceraldehyde 3-phosphate (R02340, EC 4.2.1.20). Catalysed by tryptophan synthase alpha chain: AMR72_03075; tryptophan synthase beta chain: AMR72_03080.
L-Methionine <=> S-Adenosyl-L-methionine. Orthophosphate + Diphosphate + S-Adenosyl-L-methionine <=> ATP + L-Methionine + H2O (R00177, EC 2.5.1.6). Catalysed by S-adenosylmethionine synthetase: AMR72_07250.
ADP-glucose <=> Amylose. ADP-glucose + Amylose <=> ADP + Amylose (R02421, EC 2.4.1.21). Catalysed by starch synthase: AMR72_09210.
Canthaxanthin <=> Phoenicoxanthin. Canthaxanthin + 2 Reduced ferredoxin + H+ + Oxygen <=> Phoenicoxanthin + 2 Oxidized ferredoxin + H2O (R07568, EC 1.14.15.24). Catalysed by beta-carotene 3-hydroxylase: AMR72_05210.
Phoenicoxanthin <=> Astaxanthin. Phoenicoxanthin + 2 Reduced ferredoxin + H+ + Oxygen <=> Astaxanthin + 2 Oxidized ferredoxin + H2O (R07572, EC 1.14.15.24). Catalysed by beta-carotene 3-hydroxylase: AMR72_05210.
L-Arogenate <=> L-Phenylalanine. L-Arogenate <=> L-Phenylalanine + H2O + CO2 (R00691, EC 4.2.1.51). Catalysed by prephenate dehydratase: AMR72_07200.
